4-coumarate degradation (anaerobic) in an organism or community that the file does not name
Subsystem of C_beijerinckii_791 (DriesClose/Validation-PaRMMoSaHN), a genome-scale metabolic model of an organism or community that the file does not name. It holds 4 reactions and 5 genes.

1. 4-Hydroxybenzoate:CoA ligase (AMP-forming), EC 6.2.1.27
   ATP + CoA + 4-Hydroxybenzoate → PPi + AMP + 4-Hydroxybenzoyl-CoA  (cytosol)
   Genes: HFBJIN_10905

2. Ferulate:CoA ligase (AMP-forming), EC 6.2.1.34
   ATP + CoA + Ferulate → PPi + H+ + AMP + Feruloyl-CoA  (cytosol)
   Genes: HFBJIN_10905

3. vanillin:NAD oxidoreductase, EC 1.2.1.67
   H2O + NAD + Vanillin → 2 H+ + NADH + Vanillate  (cytosol)
   Genes: HFBJIN_04055 or HFBJIN_11770 or HFBJIN_13430 or HFBJIN_25270

4. Vanillin: NAD oxidoreductase (34dhbald), EC 1.2.1.67
   H2O + NAD + Protocatechualdehyde ⇌ H+ + NADH + Protocatechuate  (cytosol)
   Genes: HFBJIN_04055 or HFBJIN_11770 or HFBJIN_13430 or HFBJIN_25270

Genes: HFBJIN_10905, HFBJIN_04055, HFBJIN_11770, HFBJIN_13430, HFBJIN_25270